EMBL GEMs Clostridium scindens ATCC 35704: Threonine and Lysine Metabolism
Organism: Clostridium scindens ATCC 35704
11 reactions and 13 genes.
The model file names no subsystems; reactions are grouped by the subsystem or pathway that their identifiers have in BiGG, VMH, KEGG or MetaCyc, so a group may be only a fragment of its pathway.

1. Aspartate kinase (ASPK), EC 2.7.2.4
   L-Aspartate + ATP <=> 4-Phospho-L-aspartate + ADP  (cytosol)
   Genes: HDCHBGLK_RS15400 or HDCHBGLK_RS00125

2. L-allo-threonine dehydrogenase (ATHRDHr), EC 1.1.1.381
   L-Allo-threonine + NADP+ <=> L-2-Amino-3-oxobutanoate + H+ + NADPH  (cytosol)
   Genes: HDCHBGLK_RS15480

3. Homoserine dehydrogenase (NADPH) (HSDy), EC 1.1.1.3
   L-Homoserine + NADP+ <=> L-Aspartate 4-semialdehyde + H+ + NADPH  (cytosol)
   Genes: HDCHBGLK_RS17095 or HDCHBGLK_RS00135

4. Dihydrodipicolinate synthase (DHDPS)
   L-Aspartate 4-semialdehyde + Pyruvate => 2,3-Dihydrodipicolinate + H+ + 2 H2O  (cytosol)
   Genes: dapA

5. Dihydrodipicolinate reductase (NADPH) (DHDPRy), EC 1.3.1.26
   2,3-Dihydrodipicolinate + H+ + NADPH => NADP+ + 2,3,4,5-Tetrahydrodipicolinate  (cytosol)
   Genes: dapB or dapB

6. Tetrahydrodipicolinate succinylase (THDPS), EC 2.3.1.117
   H2O + Succinyl-CoA + 2,3,4,5-Tetrahydrodipicolinate => CoA + N-Succinyl-2-L-amino-6-oxoheptanedioate  (cytosol)

7. Succinyl-diaminopimelate desuccinylase (SDPDS), EC 3.5.1.18
   H2O + N-Succinyl-LL-2,6-diaminoheptanedioate => LL-2,6-Diaminoheptanedioate + Succinate  (cytosol)
   Genes: HDCHBGLK_RS12505

8. Diaminopimelate epimerase (DAPE), EC 5.1.1.7
   LL-2,6-Diaminoheptanedioate <=> Meso-2,6-Diaminoheptanedioate  (cytosol)
   Genes: dapF or dapF

9. Diaminopimelate decarboxylase (DAPDC), EC 4.1.1.20
   Meso-2,6-Diaminoheptanedioate + H+ => CO2 + L-Lysine  (cytosol)
   Genes: HDCHBGLK_RS18415 or HDCHBGLK_RS14605

10. Lysine decarboxylase (LYSDC), EC 4.1.1.18
   H+ + L-Lysine => 1,5-Diaminopentane + CO2  (cytosol)
   Genes: HDCHBGLK_RS05055

11. Threonine synthase (THRS), EC 4.2.3.1
   H2O + O-Phospho-L-homoserine => Phosphate + L-Threonine  (cytosol)
   Genes: thrC

Genes: HDCHBGLK_RS15400, HDCHBGLK_RS00125, HDCHBGLK_RS15480, HDCHBGLK_RS18415, HDCHBGLK_RS14605, dapF, dapB, dapA, HDCHBGLK_RS17095, HDCHBGLK_RS00135, HDCHBGLK_RS05055, HDCHBGLK_RS12505, thrC